Glycine, serine and threonine metabolism in Clostridium butyricum
Subsystem of Clostridium_butyricum_E4_str__BoNT_E_BL5262_SEED_model (marcelo-nd/bacarena_DF), a genome-scale metabolic model of Clostridium butyricum. It holds 24 reactions and 37 genes.
The model file names no subsystems; reactions are grouped by the subsystem or pathway that their identifiers have in BiGG, VMH, KEGG or MetaCyc, so a group may be only a fragment of its pathway.

- ATP + L-Aspartate ⇌ ADP + 4-Phospho-L-aspartate in the cytosol_0. ATP:L-aspartate 4-phosphotransferase (EC 2.7.2.4), encoded by (fig|632245.3.peg.3535 or fig|632245.3.peg.3052) or fig|632245.3.peg.3905.
- NADPH + H+ + 4-Phospho-L-aspartate → NADP + Phosphate + L-Aspartate4-semialdehyde in the cytosol_0. L-Aspartate-4-semialdehyde:NADP+ oxidoreductase (phosphorylating) (EC 1.2.1.11), encoded by fig|632245.3.peg.2155 or fig|632245.3.peg.2155.
- NAD + L-Homoserine ⇌ NADH + H+ + L-Aspartate4-semialdehyde in the cytosol_0. L-Homoserine:NAD+ oxidoreductase (EC 1.1.1.3), encoded by fig|632245.3.peg.1951 or fig|632245.3.peg.1951.
- NADP + L-Homoserine ⇌ NADPH + H+ + L-Aspartate4-semialdehyde in the cytosol_0. L-Homoserine:NADP+ oxidoreductase (EC 1.1.1.3), encoded by fig|632245.3.peg.1951 or fig|632245.3.peg.1951.
- ATP + Glycerate ⇌ ADP + H+ + 3-Phosphoglycerate in the cytosol_0. ATP:(R)-glycerate 3-phosphotransferase (EC 2.7.1.31), encoded by fig|632245.3.peg.2601 or fig|632245.3.peg.2290.
- NAD + 3-Phosphoglycerate ⇌ NADH + H+ + 3-Phosphonooxypyruvate in the cytosol_0. 3-Phospho-D-glycerate:NAD+ 2-oxidoreductase (EC 1.1.1.95), encoded by fig|632245.3.peg.618 or fig|632245.3.peg.3974.
- 2-Oxoglutarate + phosphoserine ⇌ L-Glutamate + 3-Phosphonooxypyruvate in the cytosol_0. 3-Phosphoserine:2-oxoglutarate aminotransferase (EC 2.6.1.52), encoded by fig|632245.3.peg.3975.
- H2O + O2 + Sarcosine → H2O2 + Glycine + Formaldehyde in the cytosol_0. Sarcosine:oxygen oxidoreductase (demethylating) (EC 1.5.3.1), encoded by unknown gene and fig|632245.3.peg.1961.
- H2O + Glycine + 5-10-Methylenetetrahydrofolate ⇌ L-Serine + Tetrahydrofolate in the cytosol_0. 5,10-Methylenetetrahydrofolate:glycine hydroxymethyltransferase (EC 2.1.2.1), encoded by fig|632245.3.peg.1995.
- L-Serine → NH3 + Pyruvate in the cytosol_0. L-serine ammonia-lyase (EC 4.2.1.13, 4.3.1.17, 4.3.1.19), encoded by fig|632245.3.peg.3917 and fig|632245.3.peg.3916.
- L-Serine + H+ + H2S ⇌ H2O + L-Cysteine in the cytosol_0. L serine hydro lyase adding hydrogen sulfide L cysteine forming (EC 4.2.1.22), encoded by fig|632245.3.peg.2328.
- L-Serine + Indoleglycerol phosphate → H2O + L-Tryptophan + Glyceraldehyde3-phosphate in the cytosol_0. L serine hydro lyase adding 1 C indol 3 ylglycerol 3 phosphate L tryptophan and glyceraldehyde 3 phosphate forming (EC 4.2.1.20), encoded by (fig|632245.3.peg.560 and (fig|632245.3.peg.559 or fig|632245.3.peg.2544)) or fig|632245.3.peg.1730.
- Tetrahydrofolate + S-Aminomethyldihydrolipoylprotein → NH3 + 5-10-Methylenetetrahydrofolate + Dihydrolipolprotein in the cytosol_0. S aminomethyldihydrolipoylprotein 6S tetrahydrofolate aminomethyltransferase ammonia forming (EC 2.1.2.10), encoded by fig|632245.3.peg.3336.
- Glycine + L-Arginine ⇌ Ornithine + Glycocyamine in the cytosol_0. L-Arginine:glycine amidinotransferase (EC 2.1.4.1), encoded by fig|632245.3.peg.488 or fig|632245.3.peg.259 or fig|632245.3.peg.373 or fig|632245.3.peg.1672 or fig|632245.3.peg.1661.
- L-Threonine ⇌ Glycine + Acetaldehyde in the cytosol_0. L threonine acetaldehyde lyase glycine forming (EC 4.1.2.5), encoded by fig|632245.3.peg.2812.
- ATP + L-Homoserine ⇌ ADP + H+ + O-Phospho-L-homoserine in the cytosol_0. ATP:L-homoserine O-phosphotransferase (EC 2.7.1.39), encoded by fig|632245.3.peg.1739.
- H2O + O-Phospho-L-homoserine → Phosphate + L-Threonine in the cytosol_0. O phospho L homoserine phosphate lyase adding waterL threonine forming (EC 4.2.3.1, 4.2.99.2), encoded by fig|632245.3.peg.1738.
- L-Threonine → NH3 + 2-Oxobutyrate in the cytosol_0. L threonine ammonia lyase 2 oxobutanoate forming (EC 4.3.1.19), encoded by fig|632245.3.peg.1972.
- H2O + phosphoserine → Phosphate + L-Serine in the cytosol_0. O phospho L serine phosphohydrolase (EC 3.1.3.3), encoded by fig|632245.3.peg.3380 or fig|632245.3.peg.997 or fig|632245.3.peg.653.
- NADP + Choline ⇌ NADPH + H+ + Betaine aldehyde in the cytosol_0. rxn12191 (EC 1.1.1.-, 1.1.1.1), encoded by fig|632245.3.peg.4186 or fig|632245.3.peg.4204 or fig|632245.3.peg.255.
- H2O + NAD + Betaine aldehyde → NADH + 2 H+ + BET in the cytosol_0. p-cumic alcohol:NAD+ oxidoreductase (EC 1.2.1.8), encoded by fig|632245.3.peg.3011.
- H2O + NADP + Betaine aldehyde → NADPH + 2 H+ + BET in the cytosol_0. p-Cumic alcohol:NADP+ oxidoreductase (EC 1.2.1.8), encoded by fig|632245.3.peg.3011.
- NAD + Choline ⇌ NADH + H+ + Betaine aldehyde in the cytosol_0. choline dehydrogenase (EC 1.1.1.1), encoded by fig|632245.3.peg.4204 or fig|632245.3.peg.4186 or fig|632245.3.peg.255.
- H2O + Cystathionine → NH3 + L-Cysteine + 2-Oxobutyrate in the cytosol_0. L cystathionine cysteine lyase deaminating 2 oxobutanoate forming (EC 4.4.1.1), encoded by fig|632245.3.peg.2329.

Genes: fig|632245.3.peg.3011, fig|632245.3.peg.3917, fig|632245.3.peg.3916, fig|632245.3.peg.3535, fig|632245.3.peg.3052, fig|632245.3.peg.3905, fig|632245.3.peg.2601, fig|632245.3.peg.2290, fig|632245.3.peg.1995, fig|632245.3.peg.1961, fig|632245.3.peg.1951, fig|632245.3.peg.2155, fig|632245.3.peg.1972, fig|632245.3.peg.1739, fig|632245.3.peg.488, fig|632245.3.peg.259, fig|632245.3.peg.373, fig|632245.3.peg.1672, fig|632245.3.peg.1661, fig|632245.3.peg.3380, fig|632245.3.peg.997, fig|632245.3.peg.653, fig|632245.3.peg.4186, fig|632245.3.peg.4204, fig|632245.3.peg.255, fig|632245.3.peg.1738, fig|632245.3.peg.2328, fig|632245.3.peg.618, fig|632245.3.peg.3974, fig|632245.3.peg.3336, fig|632245.3.peg.2329, fig|632245.3.peg.2812, fig|632245.3.peg.560, fig|632245.3.peg.559, fig|632245.3.peg.2544, fig|632245.3.peg.1730, fig|632245.3.peg.3975